One subsystem of iEco1053_core (laurashub/BMI206IndividualProject), a genome-scale metabolic model of an organism or community that the file does not name: 340 reactions and 46 genes (part 1 of 2).

1. predicted 2-hydroxyglutarate synthase (2-succinyl-5-enolpyruvyl-6-hydroxy-3-cyclohexene-1-carboxylate synthase)
   Glyoxylate + H2O + Propanoyl-CoA -> 2-hydroxyglutarate + Coenzyme A + H+  (cytosol)
   Genes: ABE1d3A

2. 6-phosphogluconate phosphatase
   6-Phospho-D-gluconate + H2O -> D-Gluconate + Phosphate  (cytosol)
   Genes: ABE2f79

3. aconitate isomerase (spontaneous), EC 5.3.3.7
   trans-Aconitate <-> cis-Aconitate  (cytosol)
   Genes: none (spontaneous)

4. Trans-aconitate methyltransferase
   trans-Aconitate + S-Adenosyl-L-methionine -> E-3-carboxy-2-pentenedioate 6-methyl ester + S-Adenosyl-L-homocysteine  (cytosol)
   Genes: ABE13ce

5. 7-alpha-hydroxysteroid dehydrogenase, NAD-dependent
   3-alpha,7-alpha,12-alpha-trihydroxy-5-beta-cholanate + Nicotinamide adenine dinucleotide -> 3-alpha,12-alpha-dihydroxy-7-oxo-5-beta-cholanate + H+ + Nicotinamide adenine dinucleotide - reduced  (cytosol)
   Genes: ABE152b

6. apolipoprotein N-acyltransferase (phosphatidylethanolamine, periplasm)
   applipoprotein + phosphatidylethanolamine (dihexadecanoyl, n-C16:0) -> 2-Acyl-sn-glycero-3-phosphoethanolamine (n-C16:0) + lipoprotein  (periplasm)
   Genes: ABE15e3 and ABE8ca

7. apolipoprotein N-acyltransferase (phosphatidylglycerol, periplasm)
   applipoprotein + Phosphatidylglycerol (dihexadecanoyl, n-C16:0) -> 2-Acyl-sn-glycero-3-phosphoglycerol (n-C16:0) + lipoprotein  (periplasm)
   Genes: ABE15e3 and ABE8ca

8. ATP maintenance requirement
   ATP + H2O -> ADP + H+ + Phosphate  (cytosol)
   Genes: NONE

9. catalase, EC 1.11.1.6
   2 Hydrogen peroxide -> 2 H2O + O2  (cytosol)
   Genes: (ABE1694) or (ABE3265)

10. Carbamate kinase, EC 2.7.2.2
   ATP + CO2 + Ammonium <-> ADP + Carbamoyl phosphate + 2 H+  (cytosol)
   Genes: (ABE6ff) or (ABE453) or (ABE24de)

11. Cyanide sulfurtransferase, EC 2.8.1.1
   Hydrogen cyanide + Thiosulfate -> H+ + Sulfite + Thiocyanate  (cytosol)
   Genes: ABE2bAe

12. 6-pyruvoyl tetrahydrobiopterin synthase (PTPS)
   dihydromonapterin-triphosphate <-> Inorganic triphosphate + 6-pyruvoyl tetrahydropterin  (cytosol)
   Genes: ABE236c

13. Sink needed to allow 4-hydroxy-benzoate to leave system
   4-Hydroxy-benzyl alcohol [cytosol] -> 4-Hydroxy-benzyl alcohol [extracellular]
   Genes: NONE

14. Sink needed to allow 5'-deoxyribose to leave system
   5'-deoxyribose [cytosol] -> 5'-deoxyribose [extracellular]
   Genes: NONE

15. Sink needed to allow aminoacetaldehyde to leave system
   Aminoacetaldehyde [cytosol] -> Aminoacetaldehyde [extracellular]
   Genes: NONE

16. Sink needed to allow 4-hydroxy-5-methyl-3(2H)-furanone to leave system
   4-hydroxy-5-methyl-3(2H)-furanone [cytosol] -> 4-hydroxy-5-methyl-3(2H)-furanone [extracellular]
   Genes: NONE

17. 2-deoxy-D-gluconate 3-dehydrogenase
   2-deoxygluconate + Nicotinamide adenine dinucleotide <-> 3-dehydro-2-deoxy-D-gluconate + H+ + Nicotinamide adenine dinucleotide - reduced  (cytosol)
   Genes: ABE2472

18. DsbA protein reoxidation reaction (aerobic)
   periplasmic protein disulfide isomerase I (reduced) [periplasm] + Ubiquinone-8 [cytosol] -> periplasmic protein disulfide isomerase I (oxidized) [periplasm] + Ubiquinol-8 [cytosol]
   Genes: ABE313e and ABEf8b

19. DsbA protein reoxidation reaction (anaerobic)
   periplasmic protein disulfide isomerase I (reduced) [periplasm] + Menaquinone 8 [cytosol] -> periplasmic protein disulfide isomerase I (oxidized) [periplasm] + Menaquinol 8 [cytosol]
   Genes: ABE313e and ABEf8b

20. wt biomass reaction
   0.000223 10-Formyltetrahydrofolate [cytosol] + 0.000223 2-Demethylmenaquinol 8 [cytosol] + 0.000223 5-Methyltetrahydrofolate [cytosol] + 0.000279 Acetyl-CoA [cytosol] + 0.000223 Adenosylcobalamin [cytosol] + 0.499149 L-Alanine [cytosol] + 0.000223 S-Adenosyl-L-methionine [cytosol] + 0.28742 L-Arginine [cytosol] + 0.234232 L-Asparagine [cytosol] + 0.234232 L-Aspartate [cytosol] + 59.9848 ATP [cytosol] + 0.004512 Calcium [cytosol] + 0.000223 chorismate [cytosol] + 0.004512 Chloride [cytosol] + 0.002944 cardiolipin (tetrahexadecanoyl, n-C16:0) [periplasm] + 0.00229 cardiolipin (tetrahexadec-9-enoyl, n-C16:1) [periplasm] + 0.00118 cardiolipin (tetraoctadec-11-enoyl, n-C18:1) [periplasm] + 0.000168 Coenzyme A [cytosol] + 0.003008 Co2+ [cytosol] + 0.008151 core oligosaccharide lipid A [cytosol] + 0.129799 CTP [cytosol] + 0.003008 Cu2+ [cytosol] + 0.088988 L-Cysteine [cytosol] + 0.024805 dATP [cytosol] + 0.025612 dCTP [cytosol] + 0.025612 dGTP [cytosol] + 0.024805 dTTP [cytosol] + 0.000223 Enterochelin [cytosol] + 0.000223 Flavin adenine dinucleotide oxidized [cytosol] + 0.006767 Fe2+ [cytosol] + 0.006767 Fe3+ [cytosol] + 0.255712 L-Glutamine [cytosol] + 0.255712 L-Glutamate [cytosol] + 0.595297 Glycine [cytosol] + 0.154187 glycogen [cytosol] + 0.000223 Reduced glutathione [cytosol] + 0.209121 GTP [cytosol] + 54.6129 H2O [cytosol] + 0.000223 Heme O [cytosol] + 0.092056 L-Histidine [cytosol] + 0.282306 L-Isoleucine [cytosol] + 0.169185 potassium [cytosol] + 0.437778 L-Leucine [cytosol] + 0.333448 L-Lysine [cytosol] + 3.1e-05 Malonyl-CoA [cytosol] + 0.149336 L-Methionine [cytosol] + 0.007519 magnesium [cytosol] + 0.000223 5,10-Methylenetetrahydrofolate [cytosol] + 0.003008 Mn2+ [cytosol] + 0.003008 Molybdate [cytosol] + 0.000223 Menaquinol 8 [cytosol] + 0.001345 two linked disacharide tripeptide murein units (uncrosslinked, middle of chain) [periplasm] + 0.000605 two disacharide linked murein units, tripeptide crosslinked tetrapeptide (A2pm->D-ala) (middle of chain) [periplasm] + 0.005381 two linked disacharide tetrapeptide murein units (uncrosslinked, middle of chain) [periplasm] + 0.005448 two disacharide linked murein units, tetrapeptide corsslinked tetrapeptide (A2pm->D-ala) (middle of chain) [periplasm] + 0.000673 three disacharide linked murein units (tetrapeptide crosslinked tetrapeptide (A2pm->D-ala) and tetrapeptide corsslinked tetrapeptide (A2pm->D-ala)) (middle of chain) [periplasm] + 0.001787 Nicotinamide adenine dinucleotide [cytosol] + 4.5e-05 Nicotinamide adenine dinucleotide - reduced [cytosol] + 0.000112 Nicotinamide adenine dinucleotide phosphate [cytosol] + 0.000335 Nicotinamide adenine dinucleotide phosphate - reduced [cytosol] + 0.011279 Ammonium [cytosol] + 0.044164 phosphatidylethanolamine (dihexadecanoyl, n-C16:0) [cytosol] + 0.03435 phosphatidylethanolamine (dihexadec-9enoyl, n-C16:1) [cytosol] + 0.017704 phosphatidylethanolamine (dioctadec-11-enoyl, n-C18:1) [cytosol] + 0.010599 Phosphatidylglycerol (dihexadecanoyl, n-C16:0) [cytosol] + 0.008244 Phosphatidylglycerol (dihexadec-9-enoyl, n-C16:1) [cytosol] + 0.004249 Phosphatidylglycerol (dioctadec-11-enoyl, n-C18:1) [cytosol] + 0.180021 L-Phenylalanine [cytosol] + 0.000223 Protoheme [cytosol] + 0.214798 L-Proline [cytosol] + 0.03327 Putrescine [cytosol] + 0.000223 Pyridoxal 5'-phosphate [cytosol] + 0.000223 Ubiquinol-8 [cytosol] + 0.000223 Riboflavin [cytosol] + 0.209684 L-Serine [cytosol] + 0.000223 Siroheme [cytosol] + 0.00376 Sulfate [cytosol] + 0.006744 Spermidine [cytosol] + 9.8e-05 Succinyl-CoA [cytosol] + 0.000223 5,6,7,8-Tetrahydrofolate [cytosol] + 0.000223 Thiamine diphosphate [cytosol] + 0.246506 L-Threonine [cytosol] + 0.055234 L-Tryptophan [cytosol] + 0.133993 L-Tyrosine [cytosol] + 5.5e-05 Undecaprenyl diphosphate [cytosol] + 0.140101 UTP [cytosol] + 0.411184 L-Valine [cytosol] + 0.003008 Zinc [cytosol] -> 59.81 ADP [cytosol] + 59.81 H+ [cytosol] + 59.8062 Phosphate [cytosol] + 0.749831 Diphosphate [cytosol]
   Genes: NONE

21. DsbC:glutathione thiotransferase
   protein disulfide isomerase II (oxidized) + 2 Reduced glutathione -> protein disulfide isomerase II (reduced) + Oxidized glutathione  (periplasm)
   Genes: ABE2516

22. DsbD reductase
   fused thiol:disulfide interchange protein (oxidized) + Reduced thioredoxin -> fused thiol:disulfide interchange protein (reduced) + Oxidized thioredoxin  (cytosol)
   Genes: (ABE3045 and ABE34e3) or (ABE2135 and ABE34e3)

23. DsbG:glutathione thiotransferase
   periplasmic disulfide isomerase/thiol-disulphide oxidase (oxidized) + 2 Reduced glutathione -> periplasmic disulfide isomerase/thiol-disulphide oxidase (reduced) + Oxidized glutathione  (periplasm)
   Genes: ABE824

24. (R)-Propane-1,2-diol exchange
   (R)-Propane-1,2-diol (m_12ppd_r_e) <-> (R)-Propane-1,2-diol (m_12ppd_r_b)  (extracellular)
   Genes: NONE

25. (S)-Propane-1,2-diol exchange
   (S)-Propane-1,2-diol (m_12ppd_s_e) <-> (S)-Propane-1,2-diol (m_12ppd_s_b)  (extracellular)
   Genes: NONE

26. 1,4-alpha-D-glucan exchange
   1,4-alpha-D-glucan (m_14glucan_e) <-> 1,4-alpha-D-glucan (m_14glucan_b)  (extracellular)
   Genes: NONE

27. 1,5-Diaminopentane exchange
   1,5-Diaminopentane (m_15dap_e) <-> 1,5-Diaminopentane (m_15dap_b)  (extracellular)
   Genes: NONE

28. 2',3'-Cyclic AMP exchange
   2',3'-Cyclic AMP (m_23camp_e) <-> 2',3'-Cyclic AMP (m_23camp_b)  (extracellular)
   Genes: NONE

29. 2',3'-Cyclic CMP exchange
   2',3'-Cyclic CMP (m_23ccmp_e) <-> 2',3'-Cyclic CMP (m_23ccmp_b)  (extracellular)
   Genes: NONE

30. 2',3'-Cyclic GMP exchange
   2',3'-Cyclic GMP (m_23cgmp_e) <-> 2',3'-Cyclic GMP (m_23cgmp_b)  (extracellular)
   Genes: NONE

31. 2',3'-Cyclic UMP exchange
   2',3'-Cyclic UMP (m_23cump_e) <-> 2',3'-Cyclic UMP (m_23cump_b)  (extracellular)
   Genes: NONE

32. 2,3-diaminopropionate exchange
   2,3-diaminopropionate (m_23dappa_e) <-> 2,3-diaminopropionate (m_23dappa_b)  (extracellular)
   Genes: NONE

33. meso-2,6-Diaminoheptanedioate exchange
   meso-2,6-Diaminoheptanedioate (m_26dap_m_e) <-> meso-2,6-Diaminoheptanedioate (m_26dap_m_b)  (extracellular)
   Genes: NONE

34. 2-Dehydro-3-deoxy-D-gluconate exchange
   2-Dehydro-3-deoxy-D-gluconate (m_2ddglcn_e) <-> 2-Dehydro-3-deoxy-D-gluconate (m_2ddglcn_b)  (extracellular)
   Genes: NONE

35. 3,4-Dihydroxyphenylacetaldehyde exchange
   3,4-Dihydroxyphenylacetaldehyde (m_34dhpac_e) <-> 3,4-Dihydroxyphenylacetaldehyde (m_34dhpac_b)  (extracellular)
   Genes: NONE

36. 3'-AMP exchange
   3'-AMP (m_3amp_e) <-> 3'-AMP (m_3amp_b)  (extracellular)
   Genes: NONE

37. 3'-cmp exchange
   3'-cmp (m_3cmp_e) <-> 3'-cmp (m_3cmp_b)  (extracellular)
   Genes: NONE

38. 3'-GMP exchange
   3'-GMP (m_3gmp_e) <-> 3'-GMP (m_3gmp_b)  (extracellular)
   Genes: NONE

39. 3-hydroxycinnamic acid exchange
   3-hydroxycinnamic acid (m_3hcinnm_e) <-> 3-hydroxycinnamic acid (m_3hcinnm_b)  (extracellular)
   Genes: NONE

40. 3-(3-hydroxy-phenyl)propionate exchange
   3-(3-hydroxy-phenyl)propionate (m_3hpppn_e) <-> 3-(3-hydroxy-phenyl)propionate (m_3hpppn_b)  (extracellular)
   Genes: NONE

41. 3'-UMP exchange
   3'-UMP (m_3ump_e) <-> 3'-UMP (m_3ump_b)  (extracellular)
   Genes: NONE

42. 4-Aminobutanoate exchange
   4-Aminobutanoate (m_4abut_e) <-> 4-Aminobutanoate (m_4abut_b)  (extracellular)
   Genes: NONE

43. 4-Hydroxyphenylacetaldehyde exchange
   4-Hydroxyphenylacetaldehyde (m_4hoxpacd_e) <-> 4-Hydroxyphenylacetaldehyde (m_4hoxpacd_b)  (extracellular)
   Genes: NONE

44. 5-Dehydro-D-gluconate exchange
   5-Dehydro-D-gluconate (m_5dglcn_e) <-> 5-Dehydro-D-gluconate (m_5dglcn_b)  (extracellular)
   Genes: NONE

45. Acetoacetate exchange
   Acetoacetate (m_acac_e) <-> Acetoacetate (m_acac_b)  (extracellular)
   Genes: NONE

46. Acetaldehyde exchange
   Acetaldehyde (m_acald_e) <-> Acetaldehyde (m_acald_b)  (extracellular)
   Genes: NONE

47. N-Acetyl-D-galactosamine 1-phosphate exchange
   N-Acetyl-D-galactosamine 1-phosphate (m_acgal1p_e) <-> N-Acetyl-D-galactosamine 1-phosphate (m_acgal1p_b)  (extracellular)
   Genes: NONE

48. N-Acetyl-D-galactosamine exchange
   N-Acetyl-D-galactosamine (m_acgal_e) <-> N-Acetyl-D-galactosamine (m_acgal_b)  (extracellular)
   Genes: NONE

49. N-Acetyl-D-glucosamine 1-phosphate exchange
   N-Acetyl-D-glucosamine 1-phosphate (m_acgam1p_e) <-> N-Acetyl-D-glucosamine 1-phosphate (m_acgam1p_b)  (extracellular)
   Genes: NONE

50. N-Acetyl-D-glucosamine exchange
   N-Acetyl-D-glucosamine (m_acgam_e) <-> N-Acetyl-D-glucosamine (m_acgam_b)  (extracellular)
   Genes: NONE

51. N-Acetyl-D-mannosamine exchange
   N-Acetyl-D-mannosamine (m_acmana_e) <-> N-Acetyl-D-mannosamine (m_acmana_b)  (extracellular)
   Genes: NONE

52. N-Acetylmuramate exchange
   N-Acetylmuramate (m_acmum_e) <-> N-Acetylmuramate (m_acmum_b)  (extracellular)
   Genes: NONE

53. N-Acetylneuraminate exchange
   N-Acetylneuraminate (m_acnam_e) <-> N-Acetylneuraminate (m_acnam_b)  (extracellular)
   Genes: NONE

54. 4-Amino-4-deoxy-L-arabinose modified core oligosaccharide lipid A exchange
   4-Amino-4-deoxy-L-arabinose modified core oligosaccharide lipid A (m_acolipa_e) <-> 4-Amino-4-deoxy-L-arabinose modified core oligosaccharide lipid A (m_acolipa_b)  (extracellular)
   Genes: NONE

55. O-Acetyl-L-serine exchange
   O-Acetyl-L-serine (m_acser_e) <-> O-Acetyl-L-serine (m_acser_b)  (extracellular)
   Genes: NONE

56. Acetate exchange
   Acetate (m_ac_e) <-> Acetate (m_ac_b)  (extracellular)
   Genes: NONE

57. Adenine exchange
   Adenine (m_ade_e) <-> Adenine (m_ade_b)  (extracellular)
   Genes: NONE

58. Adenosine exchange
   Adenosine (m_adn_e) <-> Adenosine (m_adn_b)  (extracellular)
   Genes: NONE

59. Adenosylcobalamin exchange
   Adenosylcobalamin (m_adocbl_e) <-> Adenosylcobalamin (m_adocbl_b)  (extracellular)
   Genes: NONE

60. Agmatine exchange
   Agmatine (m_agm_e) <-> Agmatine (m_agm_b)  (extracellular)
   Genes: NONE

61. silver exchange
   silver (m_ag_e) <-> silver (m_ag_b)  (extracellular)
   Genes: NONE

62. 2-Oxoglutarate exchange
   2-Oxoglutarate (m_akg_e) <-> 2-Oxoglutarate (m_akg_b)  (extracellular)
   Genes: NONE

63. D-Alanyl-D-alanine exchange
   D-Alanyl-D-alanine (m_alaala_e) <-> D-Alanyl-D-alanine (m_alaala_b)  (extracellular)
   Genes: NONE

64. beta-Alanine exchange
   beta-Alanine (m_ala_b_e) <-> beta-Alanine (m_ala_b_b)  (extracellular)
   Genes: NONE

65. D-Alanine exchange
   D-Alanine (m_ala_d_e) <-> D-Alanine (m_ala_d_b)  (extracellular)
   Genes: NONE

66. L-Alanine exchange
   L-Alanine (m_ala_l_e) <-> L-Alanine (m_ala_l_b)  (extracellular)
   Genes: NONE

67. Allantoin exchange
   Allantoin (m_alltn_e) <-> Allantoin (m_alltn_b)  (extracellular)
   Genes: NONE

68. D-Allose exchange
   D-Allose (m_all_d_e) <-> D-Allose (m_all_d_b)  (extracellular)
   Genes: NONE

69. AMP exchange
   AMP (m_amp_e) <-> AMP (m_amp_b)  (extracellular)
   Genes: NONE

70. N-Acetyl-D-glucosamine(anhydrous)N-Acetylmuramic acid exchange
   N-Acetyl-D-glucosamine(anhydrous)N-Acetylmuramic acid (m_anhgm_e) <-> N-Acetyl-D-glucosamine(anhydrous)N-Acetylmuramic acid (m_anhgm_b)  (extracellular)
   Genes: NONE

71. L-Arabinose exchange
   L-Arabinose (m_arab_l_e) <-> L-Arabinose (m_arab_l_b)  (extracellular)
   Genes: NONE

72. aerobactin minus Fe3 exchange
   aerobactin minus Fe3 (m_arbtn_e) <-> aerobactin minus Fe3 (m_arbtn_b)  (extracellular)
   Genes: NONE

73. Aerobactin exchange
   Aerobactin (m_arbtn_fe3_e) <-> Aerobactin (m_arbtn_fe3_b)  (extracellular)
   Genes: NONE

74. L-Arginine exchange
   L-Arginine (m_arg_l_e) <-> L-Arginine (m_arg_l_b)  (extracellular)
   Genes: NONE

75. L-Ascorbate exchange
   L-Ascorbate (m_ascb_l_e) <-> L-Ascorbate (m_ascb_l_b)  (extracellular)
   Genes: NONE

76. L-Asparagine exchange
   L-Asparagine (m_asn_l_e) <-> L-Asparagine (m_asn_l_b)  (extracellular)
   Genes: NONE

77. arsenite exchange
   arsenite (m_aso3_e) <-> arsenite (m_aso3_b)  (extracellular)
   Genes: NONE

78. L-Aspartate exchange
   L-Aspartate (m_asp_l_e) <-> L-Aspartate (m_asp_l_b)  (extracellular)
   Genes: NONE

79. butanesulfonate exchange
   butanesulfonate (m_butso3_e) <-> butanesulfonate (m_butso3_b)  (extracellular)
   Genes: NONE

80. Butyrate (n-C4:0) exchange
   Butyrate (n-C4:0) (m_but_e) <-> Butyrate (n-C4:0) (m_but_b)  (extracellular)
   Genes: NONE

81. Calcium exchange
   Calcium (m_ca2_e) <-> Calcium (m_ca2_b)  (extracellular)
   Genes: NONE

82. Cobinamide exchange
   Cobinamide (m_cbi_e) <-> Cobinamide (m_cbi_b)  (extracellular)
   Genes: NONE

83. Cob(I)alamin exchange
   Cob(I)alamin (m_cbl1_e) <-> Cob(I)alamin (m_cbl1_b)  (extracellular)
   Genes: NONE

84. Cadmium exchange
   Cadmium (m_cd2_e) <-> Cadmium (m_cd2_b)  (extracellular)
   Genes: NONE

85. Cys-Gly exchange
   Cys-Gly (m_cgly_e) <-> Cys-Gly (m_cgly_b)  (extracellular)
   Genes: NONE

86. Choline exchange
   Choline (m_chol_e) <-> Choline (m_chol_b)  (extracellular)
   Genes: NONE

87. Citrate exchange
   Citrate (m_cit_e) <-> Citrate (m_cit_b)  (extracellular)
   Genes: NONE

88. Chloride exchange
   Chloride (m_cl_e) <-> Chloride (m_cl_b)  (extracellular)
   Genes: NONE

89. CMP exchange
   CMP (m_cmp_e) <-> CMP (m_cmp_b)  (extracellular)
   Genes: NONE

90. CO2 exchange
   CO2 (m_co2_e) <-> CO2 (m_co2_b)  (extracellular)
   Genes: NONE

91. Co2+ exchange
   Co2+ (m_cobalt2_e) <-> Co2+ (m_cobalt2_b)  (extracellular)
   Genes: NONE

92. core oligosaccharide lipid A exchange
   core oligosaccharide lipid A (m_colipa_e) <-> core oligosaccharide lipid A (m_colipa_b)  (extracellular)
   Genes: NONE

93. coprogen exchange
   coprogen (m_cpgn_e) <-> coprogen (m_cpgn_b)  (extracellular)
   Genes: NONE

94. coprogen unloaded (no Fe(III)) exchange
   coprogen unloaded (no Fe(III)) (m_cpgn_un_e) <-> coprogen unloaded (no Fe(III)) (m_cpgn_un_b)  (extracellular)
   Genes: NONE

95. L-Carnitine exchange
   L-Carnitine (m_crn_e) <-> L-Carnitine (m_crn_b)  (extracellular)
   Genes: NONE

96. Cytosine exchange
   Cytosine (m_csn_e) <-> Cytosine (m_csn_b)  (extracellular)
   Genes: NONE

97. Cu2+ exchange
   Cu2+ (m_cu2_e) <-> Cu2+ (m_cu2_b)  (extracellular)
   Genes: NONE

98. Cu+ exchange
   Cu+ (m_cu_e) <-> Cu+ (m_cu_b)  (extracellular)
   Genes: NONE

99. Hydrogen cyanide exchange
   Hydrogen cyanide (m_cyan_e) <-> Hydrogen cyanide (m_cyan_b)  (extracellular)
   Genes: NONE

100. Cyanate exchange
   Cyanate (m_cynt_e) <-> Cyanate (m_cynt_b)  (extracellular)
   Genes: NONE

101. D-Cysteine exchange
   D-Cysteine (m_cys_d_e) <-> D-Cysteine (m_cys_d_b)  (extracellular)
   Genes: NONE

102. L-Cysteine exchange
   L-Cysteine (m_cys_l_e) <-> L-Cysteine (m_cys_l_b)  (extracellular)
   Genes: NONE

103. Cytidine exchange
   Cytidine (m_cytd_e) <-> Cytidine (m_cytd_b)  (extracellular)
   Genes: NONE

104. Deoxyadenosine exchange
   Deoxyadenosine (m_dad_2_e) <-> Deoxyadenosine (m_dad_2_b)  (extracellular)
   Genes: NONE

105. dAMP exchange
   dAMP (m_damp_e) <-> dAMP (m_damp_b)  (extracellular)
   Genes: NONE

106. Decanoate (n-C10:0) exchange
   Decanoate (n-C10:0) (m_dca_e) <-> Decanoate (n-C10:0) (m_dca_b)  (extracellular)
   Genes: NONE

107. dCMP exchange
   dCMP (m_dcmp_e) <-> dCMP (m_dcmp_b)  (extracellular)
   Genes: NONE

108. Deoxycytidine exchange
   Deoxycytidine (m_dcyt_e) <-> Deoxycytidine (m_dcyt_b)  (extracellular)
   Genes: NONE

109. Dodecanoate (n-C12:0) exchange
   Dodecanoate (n-C12:0) (m_ddca_e) <-> Dodecanoate (n-C12:0) (m_ddca_b)  (extracellular)
   Genes: NONE

110. dGMP exchange
   dGMP (m_dgmp_e) <-> dGMP (m_dgmp_b)  (extracellular)
   Genes: NONE

111. Deoxyguanosine exchange
   Deoxyguanosine (m_dgsn_e) <-> Deoxyguanosine (m_dgsn_b)  (extracellular)
   Genes: NONE

112. Dihydroxyacetone exchange
   Dihydroxyacetone (m_dha_e) <-> Dihydroxyacetone (m_dha_b)  (extracellular)
   Genes: NONE

113. dIMP exchange
   dIMP (m_dimp_e) <-> dIMP (m_dimp_b)  (extracellular)
   Genes: NONE

114. Deoxyinosine exchange
   Deoxyinosine (m_din_e) <-> Deoxyinosine (m_din_b)  (extracellular)
   Genes: NONE

115. Dimethyl sulfoxide exchange
   Dimethyl sulfoxide (m_dmso_e) <-> Dimethyl sulfoxide (m_dmso_b)  (extracellular)
   Genes: NONE

116. Dimethyl sulfide exchange
   Dimethyl sulfide (m_dms_e) <-> Dimethyl sulfide (m_dms_b)  (extracellular)
   Genes: NONE

117. Dopamine exchange
   Dopamine (m_dopa_e) <-> Dopamine (m_dopa_b)  (extracellular)
   Genes: NONE

118. dTMP exchange
   dTMP (m_dtmp_e) <-> dTMP (m_dtmp_b)  (extracellular)
   Genes: NONE

119. dUMP exchange
   dUMP (m_dump_e) <-> dUMP (m_dump_b)  (extracellular)
   Genes: NONE

120. Deoxyuridine exchange
   Deoxyuridine (m_duri_e) <-> Deoxyuridine (m_duri_b)  (extracellular)
   Genes: NONE

121. (enterobacterial common antigen)x4 core oligosaccharide lipid A exchange
   (enterobacterial common antigen)x4 core oligosaccharide lipid A (m_eca4colipa_e) <-> (enterobacterial common antigen)x4 core oligosaccharide lipid A (m_eca4colipa_b)  (extracellular)
   Genes: NONE

122. phosphoethanolamine KDO(2)-lipid (A) exchange
   phosphoethanolamine KDO(2)-lipid (A) (m_enlipa_e) <-> phosphoethanolamine KDO(2)-lipid (A) (m_enlipa_b)  (extracellular)
   Genes: NONE

123. Enterochelin exchange
   Enterochelin (m_enter_e) <-> Enterochelin (m_enter_b)  (extracellular)
   Genes: NONE

124. Ethanolamine exchange
   Ethanolamine (m_etha_e) <-> Ethanolamine (m_etha_b)  (extracellular)
   Genes: NONE

125. ethanesulfonate exchange
   ethanesulfonate (m_ethso3_e) <-> ethanesulfonate (m_ethso3_b)  (extracellular)
   Genes: NONE

126. Ethanol exchange
   Ethanol (m_etoh_e) <-> Ethanol (m_etoh_b)  (extracellular)
   Genes: NONE

127. D-fructose 6-phosphate exchange
   D-Fructose 6-phosphate (m_f6p_e) <-> D-Fructose 6-phosphate (m_f6p_b)  (extracellular)
   Genes: NONE

128. Formaldehyde exchange
   Formaldehyde (m_fald_e) <-> Formaldehyde (m_fald_b)  (extracellular)
   Genes: NONE

129. Fe2+ exchange
   Fe2+ (m_fe2_e) <-> Fe2+ (m_fe2_b)  (extracellular)
   Genes: NONE

130. Fe(III)dicitrate exchange
   Fe(III)dicitrate (m_fe3dcit_e) <-> Fe(III)dicitrate (m_fe3dcit_b)  (extracellular)
   Genes: NONE

131. ferric 2,3-dihydroxybenzoylserine exchange
   ferric 2,3-dihydroxybenzoylserine (m_fe3dhbzs_e) <-> ferric 2,3-dihydroxybenzoylserine (m_fe3dhbzs_b)  (extracellular)
   Genes: NONE

132. Fe(III)hydroxamate exchange
   Fe(III)hydroxamate (m_fe3hox_e) <-> Fe(III)hydroxamate (m_fe3hox_b)  (extracellular)
   Genes: NONE

133. Fe(III)hydoxamate, unloaded exchange
   Fe(III)hydoxamate, unloaded (m_fe3hox_un_e) <-> Fe(III)hydoxamate, unloaded (m_fe3hox_un_b)  (extracellular)
   Genes: NONE

134. Fe3+ exchange
   Fe3+ (m_fe3_e) <-> Fe3+ (m_fe3_b)  (extracellular)
   Genes: NONE

135. Ferrichrome exchange
   Ferrichrome (m_fecrm_e) <-> Ferrichrome (m_fecrm_b)  (extracellular)
   Genes: NONE

136. Ferrichrome minus Fe(III) exchange
   Ferrichrome minus Fe(III) (m_fecrm_un_e) <-> Ferrichrome minus Fe(III) (m_fecrm_un_b)  (extracellular)
   Genes: NONE

137. Fe-enterobactin exchange
   Fe-enterobactin (m_feenter_e) <-> Fe-enterobactin (m_feenter_b)  (extracellular)
   Genes: NONE

138. ferroxamine exchange
   ferroxamine (m_feoxam_e) <-> ferroxamine (m_feoxam_b)  (extracellular)
   Genes: NONE

139. ferroxamine minus Fe(3) exchange
   ferroxamine minus Fe(3) (m_feoxam_un_e) <-> ferroxamine minus Fe(3) (m_feoxam_un_b)  (extracellular)
   Genes: NONE

140. Formate exchange
   Formate (m_for_e) <-> Formate (m_for_b)  (extracellular)
   Genes: NONE

141. fructoselysine exchange
   fructoselysine (m_frulys_e) <-> fructoselysine (m_frulys_b)  (extracellular)
   Genes: NONE

142. D-Fructuronate exchange
   D-Fructuronate (m_fruur_e) <-> D-Fructuronate (m_fruur_b)  (extracellular)
   Genes: NONE

143. D-Fructose exchange
   D-Fructose (m_fru_e) <-> D-Fructose (m_fru_b)  (extracellular)
   Genes: NONE

144. L-Fucose exchange
   L-Fucose (m_fuc_l_e) <-> L-Fucose (m_fuc_l_b)  (extracellular)
   Genes: NONE

145. Fumarate exchange
   Fumarate (m_fum_e) <-> Fumarate (m_fum_b)  (extracellular)
   Genes: NONE

146. D-Glucose 1-phosphate exchange
   D-Glucose 1-phosphate (m_g1p_e) <-> D-Glucose 1-phosphate (m_g1p_b)  (extracellular)
   Genes: NONE

147. sn-Glycero-3-phosphocholine exchange
   sn-Glycero-3-phosphocholine (m_g3pc_e) <-> sn-Glycero-3-phosphocholine (m_g3pc_b)  (extracellular)
   Genes: NONE

148. sn-Glycero-3-phosphoethanolamine exchange
   sn-Glycero-3-phosphoethanolamine (m_g3pe_e) <-> sn-Glycero-3-phosphoethanolamine (m_g3pe_b)  (extracellular)
   Genes: NONE

149. Glycerophosphoglycerol exchange
   Glycerophosphoglycerol (m_g3pg_e) <-> Glycerophosphoglycerol (m_g3pg_b)  (extracellular)
   Genes: NONE

150. sn-Glycero-3-phospho-1-inositol exchange
   sn-Glycero-3-phospho-1-inositol (m_g3pi_e) <-> sn-Glycero-3-phospho-1-inositol (m_g3pi_b)  (extracellular)
   Genes: NONE

151. Glycerophosphoserine exchange
   Glycerophosphoserine (m_g3ps_e) <-> Glycerophosphoserine (m_g3ps_b)  (extracellular)
   Genes: NONE

152. D-Glucose 6-phosphate exchange
   D-Glucose 6-phosphate (m_g6p_e) <-> D-Glucose 6-phosphate (m_g6p_b)  (extracellular)
   Genes: NONE

153. alpha-D-Galactose 1-phosphate exchange
   alpha-D-Galactose 1-phosphate (m_gal1p_e) <-> alpha-D-Galactose 1-phosphate (m_gal1p_b)  (extracellular)
   Genes: NONE

154. D-Galactonate exchange
   D-Galactonate (m_galctn_d_e) <-> D-Galactonate (m_galctn_d_b)  (extracellular)
   Genes: NONE

155. L-Galactonate exchange
   L-Galactonate (m_galctn_l_e) <-> L-Galactonate (m_galctn_l_b)  (extracellular)
   Genes: NONE

156. D-Galactarate exchange
   D-Galactarate (m_galct_d_e) <-> D-Galactarate (m_galct_d_b)  (extracellular)
   Genes: NONE

Subsystem: Unassigned